Cardiolipin Biosynthesis CL(i-14:0/i-17:0/i-13:0/i-20:0) (SMP0063368, PW064327)

Organism: Homo sapiens
Category: Disease

Description:
Cardiolipin (CL) is an important component of the inner mitochondrial membrane where it constitutes about 20% of the total lipid composition. It is essential for the optimal function of numerous enzymes that are involved in mitochondrial energy metabolism. (Wikipedia) Cardiolipin biosynthesis occurs mainly in the mitochondria, but there also exists an alternative synthesis route for CDP-diacylglycerol that takes place in the endoplasmic reticulum. This second route may supplement this pathway. All membrane-localized enzymes are coloured dark green in the image. First, dihydroxyacetone phosphate (or glycerone phosphate) from glycolysis is used by the cytosolic enzyme glycerol-3-phosphate dehydrogenase [NAD(+)] to synthesize sn-glycerol 3-phosphate. Second, the mitochondrial outer membrane enzyme glycerol-3-phosphate acyltransferase esterifies an acyl-group to the sn-1 position of sn-glycerol 3-phosphate to form 1-acyl-sn-glycerol 3-phosphate (lysophosphatidic acid or LPA). Third, the enzyme 1-acyl-sn-glycerol-3-phosphate acyltransferase converts LPA into phosphatidic acid (PA or 1,2-diacyl-sn-glycerol 3-phosphate) by esterifying an acyl-group to the sn-2 position of the glycerol backbone. PA is then transferred to the inner mitochondrial membrane to continue cardiolipin synthesis. Fourth, magnesium-dependent phosphatidate cytidylyltransferase catalyzes the conversion of PA into CDP-diacylglycerol. Fifth, CDP-diacylglycerol--glycerol-3-phosphate 3-phosphatidyltransferase synthesizes phosphatidylglycerophosphate (PGP). Sixth, phosphatidylglycerophosphatase and protein-tyrosine phosphatase dephosphorylates PGP to form phosphatidylglycerol (PG). Last, cardiolipin synthase catalyzes the synthesis of cardiolipin by transferring a phosphatidyl group from a second CDP-diacylglycerol to PG. It requires a divalent metal cation cofactor. Newly synthesized cardiolipins undergo remodeling, a process carried out by the enzyme tafazzin. A mutated tafazzin gene disrupts this post-synthetic remodeling and causes Barth syndrome (BTHS), an X-linked human disease (PMID: 16973164). BTHS patients seem to lack acyl specificity and consequently, many potential cardiolipin species can exist (PMID: 16226238).

Proteins:
Phosphatidate cytidylyltransferase 2 (CDS2, O95674); Cardiolipin synthase (CRLS1, Q9UJA2); CDP-diacylglycerol--glycerol-3-phosphate 3-phosphatidyltransferase, mitochondrial (PGS1, Q32NB8); Glycerol-3-phosphate acyltransferase 1, mitochondrial (GPAM, Q9HCL2); Glycerol-3-phosphate dehydrogenase [NAD(+)], cytoplasmic (GPD1, P21695); Phosphatidylglycerophosphatase and protein-tyrosine phosphatase 1 (PTPMT1, Q8WUK0); 1-acyl-sn-glycerol-3-phosphate acyltransferase epsilon (AGPAT5, Q9NUQ2)

Metabolites:
CDP-DG(i-13:0/i-20:0); CDP-DG(i-14:0/i-17:0); CL(i-14:0/i-17:0/i-13:0/i-20:0); Coenzyme A; Cytidine monophosphate; Cytidine triphosphate; Dihydroxyacetone phosphate; Glycerol 3-phosphate; Hydrogen Ion; Isoheptadecanoyl-CoA; Isotetradecanoyl-CoA; LPA(i-14:0/0:0); NAD; NADH; PA(i-14:0/i-17:0); PG(i-14:0/i-17:0); PGP(i-14:0/i-17:0); Phosphate; Pyrophosphate; Water

Steps:
1. NADH + Dihydroxyacetone phosphate + Hydrogen Ion => NAD + Glycerol 3-phosphate; catalyst: Glycerol-3-phosphate dehydrogenase [NAD(+)], cytoplasmic (GPD1)
2. Isotetradecanoyl-CoA + Glycerol 3-phosphate => Coenzyme A + LPA(i-14:0/0:0); catalyst: Glycerol-3-phosphate acyltransferase 1, mitochondrial (GPAM)
3. LPA(i-14:0/0:0) + Isoheptadecanoyl-CoA => Coenzyme A + PA(i-14:0/i-17:0); catalyst: 1-acyl-sn-glycerol-3-phosphate acyltransferase epsilon (AGPAT5)
4. Cytidine triphosphate + PA(i-14:0/i-17:0) => CDP-DG(i-14:0/i-17:0) + Pyrophosphate; catalyst: Phosphatidate cytidylyltransferase 2 (CDS2); EC 2.7.7.41
5. CDP-DG(i-14:0/i-17:0) + Glycerol 3-phosphate => Cytidine monophosphate + PGP(i-14:0/i-17:0); catalyst: CDP-diacylglycerol--glycerol-3-phosphate 3-phosphatidyltransferase, mitochondrial (PGS1); EC 2.7.8.5
6. PGP(i-14:0/i-17:0) + Water => PG(i-14:0/i-17:0) + Phosphate; catalyst: Phosphatidylglycerophosphatase and protein-tyrosine phosphatase 1 (PTPMT1)
7. PG(i-14:0/i-17:0) + CDP-DG(i-13:0/i-20:0) => Cytidine monophosphate + CL(i-14:0/i-17:0/i-13:0/i-20:0); catalyst: Cardiolipin synthase (CRLS1)

Linked pathways:
Glycolysis via Dihydroxyacetone phosphate

References:
PMID 16678169, PMID 21173190, PMID 22409430, PMID 18238778, PMID 16460752, PMID 24549054, PMID 7772607, PMID 14702039, PMID 17974005